B_wexlerae (DriesClose/Validation-PaRMMoSaHN): PWY-6151-GS
Organism: an organism or community that the file does not name
10 reactions and 5 genes.

1. S-Adenosyl-L-homocysteine homocysteinylribohydrolase, EC 3.2.2.9
   H2O + S-Adenosyl-homocysteine ⇌ Adenine + S-Ribosylhomocysteine  (cytosol)
   Genes: KMAKEL_06485

2. Methylthioadenosine methylthioribohydrolase, EC 3.2.2.9, 3.2.2.16
   H2O + 5-Methylthioadenosine ⇌ Adenine + 5-Methylthio-D-ribose  (cytosol)
   Genes: KMAKEL_06485

3. 5'-deoxyadenosine nuclosidase, EC 3.2.2.9
   H2O + 5'-Deoxyadenosine ⇌ Adenine + 5'-deoxyribose  (cytosol)
   Genes: KMAKEL_06485

4. 5'-deoxyadenosine nuclosidase, EC 3.2.2.9
   H2O + 5'-Deoxyadenosine ⇌ Adenine + 5-Deoxy-D-ribose  (cytosol)
   Genes: KMAKEL_06485

5. S-(5-deoxy-D-ribos-5-yl)-L-homocysteine homocysteine-lyase, EC 4.4.1.21, 3.13.1.2
   H2O + S-Ribosylhomocysteine ⇌ D-Ribose + Homocysteine  (cytosol)
   Genes: KMAKEL_00785

6. 5-Methyltetrahydropteroyltri-L-glutamate:L-homocysteine S-methyltransferase, EC 2.1.1.14
   Homocysteine + 5-Methyltetrahydropteroyltri-L-glutamate → L-Methionine + Tetrahydropteroyltri-L-glutamate  (cytosol)

7. ATP:L-methionine S-adenosyltransferase, EC 2.5.1.6, 2.4.2.13
   H2O + ATP + L-Methionine → PPi + Phosphate + H+ + S-Adenosyl-L-methionine  (cytosol)
   Genes: KMAKEL_04180 or KMAKEL_07945 or KMAKEL_16490

8. 5-methyltetrahydropteroyltri-L-glutamate:L-selenohomocysteine Se-methyltransferase, EC 2.1.1.14
   5-Methyltetrahydropteroyltri-L-glutamate + Selenohomocysteine ⇌ Tetrahydropteroyltri-L-glutamate + Selenomethionine  (cytosol)

9. ATP:L-selenomethione S-adenosyltransferase, EC 2.5.1.6, 2.4.2.13
   H2O + ATP + Selenomethionine → PPi + Phosphate + H+ + Se-Adenosylselenomethionine  (cytosol)
   Genes: KMAKEL_04180 or KMAKEL_07945 or KMAKEL_16490

10. S-ribosylhomocysteine lyase, EC 4.4.1.21, 3.13.1.2
   S-Ribosylhomocysteine ⇌ Homocysteine + 4-5-dihydroxy-2-3-pentanedione  (cytosol)
   Genes: KMAKEL_00785